One subsystem of model_r1 (LabFisUFV/lista-GEM), a genome-scale metabolic model of an organism or community that the file does not name: 62 reactions and 53 genes.

- 3-methyl-2-oxobutanoate + H+ → CO2 + isobutyraldehyde in the cytoplasm. 3-methyl-2-oxobutanoate decarboxylase (EC 4.1.1.-, 4.1.1.1, 4.1.1.43, 4.1.1.74), encoded by ODQ73413.1. Included by getModelFromHomology
- H+ + isobutyraldehyde + NADH → isobutanol + NAD in the cytoplasm. aldehyde dehydrogenase (isobutyl alcohol, NAD) (EC 1.1.1.-, 1.1.1.1, 1.1.1.284), encoded by ODQ68773.1 or ODQ69736.1 or ODQ69736.1 or ODQ73546.1. Included by getModelFromHomology
- H+ + isobutyraldehyde + NADPH → isobutanol + NADP(+) in the cytoplasm. aldehyde dehydrogenase (isobutyl alcohol, NADP) (EC 1.1.1.2), encoded by ODQ69668.1 or ODQ70217.1 or ODQ70557.1 or ODQ71050.1 or ODQ71243.1 or ODQ72826.1 or ODQ69668.1 or ODQ70217.1 or ODQ70557.1 or ODQ71050.1 or ODQ71243.1 or ODQ72826.1 or ODQ70217.1 or ODQ70557.1 or ODQ71050.1 or ODQ71243.1 or ODQ72826.1 or ODQ69668.1 or ODQ70217.1 or ODQ70557.1 or ODQ71050.1 or ODQ72826.1. Included by getModelFromHomology
- acetaldehyde + H2O + NADP(+) → acetate + 2 H+ + NADPH in the cytoplasm. aldehyde dehydrogenase (acetaldehyde, NADP) (EC 1.2.1.4), encoded by ODQ69510.1 or ODQ70419.1 or ODQ72007.1 or ODQ73381.1 or ODQ75322.1 or ODQ69191.1 or ODQ69510.1 or ODQ70419.1 or ODQ72007.1 or ODQ73381.1 or ODQ75322.1 or ODQ69191.1 or ODQ69510.1 or ODQ70419.1 or ODQ72007.1 or ODQ73381.1 or ODQ75322.1. Included by getModelFromHomology
- acetate + ATP + CoA → acetyl-CoA + AMP + diphosphate in the cytoplasm. acetyl-CoA synthetase (EC 6.2.1.1), encoded by ODQ74542.1. Included by getModelFromHomology
- H2O + indol-3-ylacetaldehyde + NADP(+) → 2 H+ + indole-3-acetate + NADPH in the cytoplasm. aldehyde dehydrogenase (indole-3-acetaldehyde, NADP) (EC 1.2.1.4), encoded by ODQ69510.1 or ODQ70419.1 or ODQ72007.1 or ODQ73381.1 or ODQ75322.1 or ODQ69191.1 or ODQ69510.1 or ODQ70419.1 or ODQ72007.1 or ODQ73381.1 or ODQ75322.1 or ODQ69191.1 or ODQ69510.1 or ODQ70419.1 or ODQ72007.1 or ODQ73381.1 or ODQ75322.1. Included by getModelFromHomology
- (S)-3-methyl-2-oxopentanoate + H+ → 2-methylbutanal + CO2 in the cytoplasm. 3-methyl-2-oxopentanoate decarboxylase (EC 4.1.1.-, 4.1.1.1, 4.1.1.43, 4.1.1.74), encoded by ODQ73413.1. Included by getModelFromHomology
- 2-methylbutanal + H+ + NADH → 2-methylbutanol + NAD in the cytoplasm. aldehyde dehydrogenase (2-methylbutanol, NAD) (EC 1.1.1.-, 1.1.1.1, 1.1.1.284), encoded by ODQ68773.1 or ODQ69736.1 or ODQ69736.1 or ODQ73546.1. Included by getModelFromHomology
- 2-methylbutanal + H+ + NADPH → 2-methylbutanol + NADP(+) in the cytoplasm. aldehyde dehydrogenase (2-methylbutanol, NADP) (EC 1.1.1.-, 1.1.1.2), encoded by ODQ69053.1 or ODQ70211.1 or ODQ70901.1 or ODQ71493.1 or ODQ71580.1 or ODQ73518.1 or ODQ74579.1 or ODQ75295.1 or ODQ76080.1 or ODQ69668.1 or ODQ70217.1 or ODQ70557.1 or ODQ71050.1 or ODQ71243.1 or ODQ72826.1 or ODQ69668.1 or ODQ70217.1 or ODQ70557.1 or ODQ71050.1 or ODQ71243.1 or ODQ72826.1 or ODQ68886.1 or ODQ70211.1 or ODQ70901.1 or ODQ71493.1 or ODQ73518.1 or ODQ75295.1 or ODQ76080.1 or ODQ69053.1 or ODQ70211.1 or ODQ70901.1 or ODQ71493.1 or ODQ71580.1 or ODQ73518.1 or ODQ74579.1 or ODQ75295.1 or ODQ76080.1 or ODQ70217.1 or ODQ70557.1 or ODQ71050.1 or ODQ71243.1 or ODQ72826.1 or ODQ69668.1 or ODQ70217.1 or ODQ70557.1 or ODQ71050.1 or ODQ72826.1. Included by getModelFromHomology
- 4-methyl-2-oxopentanoate + H+ → 3-methylbutanal + CO2 in the cytoplasm. 4-methyl-2-oxopentanoate decarboxylase (EC 4.1.1.-), encoded by ODQ73413.1. Included by getModelFromHomology
- 3-methylbutanal + H+ + NADH → isoamylol + NAD in the cytoplasm. aldehyde dehydrogenase (isoamyl alcohol, NAD) (EC 1.1.1.-, 1.1.1.1, 1.1.1.284), encoded by ODQ68773.1 or ODQ69736.1 or ODQ69736.1 or ODQ73546.1. Included by getModelFromHomology
- 3-methylbutanal + H+ + NADPH → isoamylol + NADP(+) in the cytoplasm. aldehyde dehydrogenase (isoamyl alcohol, NADP) (EC 1.1.1.2), encoded by ODQ69668.1 or ODQ70217.1 or ODQ70557.1 or ODQ71050.1 or ODQ71243.1 or ODQ72826.1 or ODQ69668.1 or ODQ70217.1 or ODQ70557.1 or ODQ71050.1 or ODQ71243.1 or ODQ72826.1 or ODQ70217.1 or ODQ70557.1 or ODQ71050.1 or ODQ71243.1 or ODQ72826.1 or ODQ69668.1 or ODQ70217.1 or ODQ70557.1 or ODQ71050.1 or ODQ72826.1. Included by getModelFromHomology
- acetate + ATP + CoA → acetyl-CoA + AMP + diphosphate in the nucleus. acetyl-CoA synthetase nuclear (EC 6.2.1.1), encoded by ODQ74542.1. Included by getModelFromHomology
- acetaldehyde + H+ + NADH → ethanol + NAD in the mitochondrion. mitochondrial alcohol dehydrogenase (EC 1.1.1.1), encoded by ODQ68773.1 or ODQ69736.1 or ODQ69736.1. Included by getModelFromHomology
- 2-methylbutanal + H+ + NADH → 2-methylbutanol + NAD in the mitochondrion. aldehyde dehydrogenase (2-methylbutanol, NAD) (EC 1.1.1.1), encoded by ODQ68773.1 or ODQ69736.1 or ODQ69736.1. Included by getModelFromHomology
- H+ + NADH + phenylacetaldehyde → 2-phenylethanol + NAD in the cytoplasm. aldehyde dehydrogenase (2-phenylethanol, NAD) (EC 1.1.1.-, 1.1.1.1, 1.1.1.284), encoded by ODQ68773.1 or ODQ69736.1 or ODQ69736.1 or ODQ73546.1. Included by getModelFromHomology
- H+ + NADH + phenylacetaldehyde → 2-phenylethanol + NAD in the mitochondrion. aldehyde dehydrogenase (2-phenylethanol, NAD) (EC 1.1.1.1), encoded by ODQ68773.1 or ODQ69736.1 or ODQ69736.1. Included by getModelFromHomology
- H+ + NADPH + phenylacetaldehyde → 2-phenylethanol + NADP(+) in the cytoplasm. aldehyde dehydrogenase (2-phenylethanol, NADP) (EC 1.1.1.2), encoded by ODQ69668.1 or ODQ70217.1 or ODQ70557.1 or ODQ71050.1 or ODQ71243.1 or ODQ72826.1 or ODQ69668.1 or ODQ70217.1 or ODQ70557.1 or ODQ71050.1 or ODQ71243.1 or ODQ72826.1 or ODQ70217.1 or ODQ70557.1 or ODQ71050.1 or ODQ71243.1 or ODQ72826.1 or ODQ69668.1 or ODQ70217.1 or ODQ70557.1 or ODQ71050.1 or ODQ72826.1. Included by getModelFromHomology
- 3-aminopropanal + H2O + NAD → beta-alanine + 2 H+ + NADH in the cytoplasm. aldehyde dehydrogenase (3-aminopropanal, NAD) (EC 1.2.1.3), encoded by ODQ69510.1 or ODQ70419.1 or ODQ72007.1 or ODQ73381.1 or ODQ75322.1 or ODQ69191.1 or ODQ69510.1 or ODQ70419.1 or ODQ72007.1 or ODQ73381.1 or ODQ75322.1 or ODQ70788.1 or ODQ69191.1 or ODQ69510.1 or ODQ70419.1 or ODQ72007.1 or ODQ73381.1 or ODQ75322.1. Included by getModelFromHomology
- acetaldehyde + H2O + NAD → acetate + 2 H+ + NADH in the mitochondrion. aldehyde dehydrogenase (acetylaldehyde, NAD) (EC 1.2.1.5), encoded by ODQ69191.1 or ODQ69510.1 or ODQ70419.1 or ODQ71777.1 or ODQ72007.1 or ODQ73381.1 or ODQ75322.1 or ODQ69510.1 or ODQ70419.1 or ODQ72007.1 or ODQ73381.1 or ODQ75322.1 or ODQ69191.1 or ODQ69510.1 or ODQ70419.1 or ODQ72007.1 or ODQ73381.1 or ODQ75322.1 or ODQ69191.1 or ODQ69510.1 or ODQ70419.1 or ODQ72007.1 or ODQ73381.1 or ODQ75322.1. Included by getModelFromHomology
- acetate + ATP + CoA → acetyl-CoA + AMP + diphosphate in the mitochondrion. acetyl-CoA synthetase (EC 6.2.1.1), encoded by ODQ74542.1. Included by getModelFromHomology
- acetaldehyde + H2O + NADP(+) → acetate + 2 H+ + NADPH in the mitochondrion. aldehyde dehydrogenase (acetylaldehyde, NADP) (EC 1.2.1.5), encoded by ODQ69191.1 or ODQ69510.1 or ODQ70419.1 or ODQ71777.1 or ODQ72007.1 or ODQ73381.1 or ODQ75322.1 or ODQ69510.1 or ODQ70419.1 or ODQ72007.1 or ODQ73381.1 or ODQ75322.1 or ODQ69191.1 or ODQ69510.1 or ODQ70419.1 or ODQ72007.1 or ODQ73381.1 or ODQ75322.1 or ODQ69191.1 or ODQ69510.1 or ODQ70419.1 or ODQ72007.1 or ODQ73381.1 or ODQ75322.1. Included by getModelFromHomology
- H2O + indol-3-ylacetaldehyde + NAD → 2 H+ + indole-3-acetate + NADH in the mitochondrion. aldehyde dehydrogenase (indole-3-acetaldehyde, NAD) (EC 1.2.1.5), encoded by ODQ69191.1 or ODQ69510.1 or ODQ70419.1 or ODQ71777.1 or ODQ72007.1 or ODQ73381.1 or ODQ75322.1 or ODQ69510.1 or ODQ70419.1 or ODQ72007.1 or ODQ73381.1 or ODQ75322.1 or ODQ69191.1 or ODQ69510.1 or ODQ70419.1 or ODQ72007.1 or ODQ73381.1 or ODQ75322.1 or ODQ69191.1 or ODQ69510.1 or ODQ70419.1 or ODQ72007.1 or ODQ73381.1 or ODQ75322.1. Included by getModelFromHomology
- H2O + indol-3-ylacetaldehyde + NADP(+) → 2 H+ + indole-3-acetate + NADPH in the mitochondrion. aldehyde dehydrogenase (indole-3-acetaldehyde, NADP) (EC 1.2.1.5), encoded by ODQ69191.1 or ODQ69510.1 or ODQ70419.1 or ODQ71777.1 or ODQ72007.1 or ODQ73381.1 or ODQ75322.1 or ODQ69510.1 or ODQ70419.1 or ODQ72007.1 or ODQ73381.1 or ODQ75322.1 or ODQ69191.1 or ODQ69510.1 or ODQ70419.1 or ODQ72007.1 or ODQ73381.1 or ODQ75322.1 or ODQ69191.1 or ODQ69510.1 or ODQ70419.1 or ODQ72007.1 or ODQ73381.1 or ODQ75322.1. Included by getModelFromHomology
- 3-methylbutanal + H+ + NADH → isoamylol + NAD in the mitochondrion. aldehyde dehydrogenase (isoamyl alcohol, NAD) (EC 1.1.1.1), encoded by ODQ68773.1 or ODQ69736.1 or ODQ69736.1. Included by getModelFromHomology
- H+ + isobutyraldehyde + NADH → isobutanol + NAD in the mitochondrion. aldehyde dehydrogenase (isobutyl alcohol, NAD) (EC 1.1.1.1), encoded by ODQ68773.1 or ODQ69736.1 or ODQ69736.1. Included by getModelFromHomology
- H2O + NAD + phenylacetaldehyde → 2 H+ + NADH + phenylacetic acid in the cytoplasm. aldehyde dehydrogenase (phenylacetaldehyde, NAD) (EC 1.2.1.3), encoded by ODQ69510.1 or ODQ70419.1 or ODQ72007.1 or ODQ73381.1 or ODQ75322.1 or ODQ69191.1 or ODQ69510.1 or ODQ70419.1 or ODQ72007.1 or ODQ73381.1 or ODQ75322.1 or ODQ69191.1 or ODQ69510.1 or ODQ70419.1 or ODQ72007.1 or ODQ73381.1 or ODQ75322.1. Included by getModelFromHomology
- H+ + indol-3-ylacetaldehyde + NADH → NAD + tryptophol in the mitochondrion. aldehyde dehydrogenase (tryptophol, NAD) (EC 1.1.1.1), encoded by ODQ68773.1 or ODQ69736.1 or ODQ69736.1. Included by getModelFromHomology
- 4-aminobutanal + H2O + NAD → gamma-aminobutyrate + 2 H+ + NADH in the mitochondrion. Aminobutyraldehyde dehydrogenase (EC 1.2.1.5), encoded by ODQ69191.1 or ODQ69510.1 or ODQ70419.1 or ODQ71777.1 or ODQ72007.1 or ODQ73381.1 or ODQ75322.1 or ODQ69510.1 or ODQ70419.1 or ODQ72007.1 or ODQ73381.1 or ODQ75322.1 or ODQ69191.1 or ODQ69510.1 or ODQ70419.1 or ODQ72007.1 or ODQ73381.1 or ODQ75322.1 or ODQ69191.1 or ODQ69510.1 or ODQ70419.1 or ODQ72007.1 or ODQ73381.1 or ODQ75322.1. Included by getModelFromHomology
- D-fructose 1-phosphate ⇌ D-glyceraldehyde + dihydroxyacetone phosphate in the cytoplasm. D-fructose 1-phosphate D-glyceraldehyde-3-phosphate-lyase (EC 4.1.2.13), encoded by ODQ72705.1. Included by getModelFromHomology
- D-fructose 1,6-bisphosphate ⇌ dihydroxyacetone phosphate + glyceraldehyde 3-phosphate in the cytoplasm. fructose-bisphosphate aldolase (EC 4.1.2.13), encoded by ODQ72705.1. Included by getModelFromHomology
- sedoheptulose 1,7-bisphosphate ⇌ D-erythrose 4-phosphate + dihydroxyacetone phosphate in the cytoplasm. sedoheptulose 1,7-bisphosphate D-glyceraldehyde-3-phosphate-lyase (EC 4.1.2.13), encoded by ODQ72705.1. Included by getModelFromHomology
- dihydroxyacetone phosphate ⇌ glyceraldehyde 3-phosphate in the cytoplasm. triose-phosphate isomerase (EC 5.3.1.1), encoded by ODQ69158.1 or ODQ69323.1. Included by getModelFromHomology
- glyceraldehyde 3-phosphate + NAD + phosphate ⇌ 1,3-bisphospho-D-glycerate + H+ + NADH in the cytoplasm. glyceraldehyde-3-phosphate dehydrogenase (EC 1.2.1.12), encoded by ODQ75822.1 or ODQ75822.1. Included by getModelFromHomology
- 1,3-bisphospho-D-glycerate + ADP ⇌ 3-phosphonato-D-glycerate(3-) + ATP in the cytoplasm. phosphoglycerate kinase (EC 2.7.2.3), encoded by ODQ69690.1. Included by getModelFromHomology
- 2-phospho-D-glyceric acid ⇌ H2O + phosphoenolpyruvate in the cytoplasm. enolase (EC 4.2.1.11), encoded by ODQ74427.1. Included by getModelFromHomology
- ADP + H+ + phosphoenolpyruvate → ATP + pyruvate in the cytoplasm. pyruvate kinase (EC 2.7.1.40), encoded by ODQ76269.1. Included by getModelFromHomology
- H+ + pyruvate → acetaldehyde + CO2 in the cytoplasm. pyruvate decarboxylase (EC 4.1.1.-, 4.1.1.1, 4.1.1.43, 4.1.1.74), encoded by ODQ73413.1. Included by getModelFromHomology
- 2 acetaldehyde → (R)-acetoin in the cytoplasm. acetaldehyde condensation (EC 4.1.1.-, 4.1.1.1, 4.1.1.43, 4.1.1.74), encoded by ODQ73413.1. Included by getModelFromHomology
- acetaldehyde + H+ + pyruvate → (R)-acetoin + CO2 in the cytoplasm. pyruvate decarboxylase (acetoin-forming) (EC 4.1.1.-, 4.1.1.1, 4.1.1.43, 4.1.1.74), encoded by ODQ73413.1. Included by getModelFromHomology
- acetaldehyde + H+ + NADH → ethanol + NAD in the cytoplasm. alcohol dehydrogenase, (acetaldehyde to ethanol) (EC 1.1.1.1), encoded by ODQ68773.1 or ODQ69736.1 or ODQ69736.1. Included by getModelFromHomology
- ethanol + NAD → acetaldehyde + H+ + NADH in the cytoplasm. alcohol dehydrogenase (ethanol to acetaldehyde) (EC 1.1.1.1), encoded by ODQ68773.1 or ODQ69736.1. Included by getModelFromHomology
- acetaldehyde + H2O + NAD → acetate + H+ + NADH in the cytoplasm. acetaldehyde dehydrogenase (EC 1.2.1.3), encoded by ODQ69191.1 or ODQ69510.1 or ODQ70419.1 or ODQ71777.1 or ODQ72007.1 or ODQ73381.1 or ODQ75322.1 or ODQ69510.1 or ODQ70419.1 or ODQ72007.1 or ODQ73381.1 or ODQ75322.1 or ODQ69191.1 or ODQ69510.1 or ODQ70419.1 or ODQ72007.1 or ODQ73381.1 or ODQ75322.1 or ODQ70788.1 or ODQ69191.1 or ODQ69510.1 or ODQ70419.1 or ODQ72007.1 or ODQ73381.1 or ODQ75322.1. Included by getModelFromHomology
- formaldehyde + glutathione + NAD → H+ + NADH + S-formylglutathione in the cytoplasm. formaldehyde dehydrogenase (EC 1.1.1.-, 1.1.1.1, 1.1.1.284), encoded by ODQ73546.1. Included by getModelFromHomology
- ATP + D-fructose → ADP + D-fructose 6-phosphate + H+ in the cytoplasm. hexokinase (D-fructose:ATP) (EC 2.7.1.1), encoded by ODQ72957.1 or ODQ76220.1 or ODQ72957.1 or ODQ76220.1. Included by getModelFromHomology
- D-glucose 6-phosphate ⇌ D-fructose 6-phosphate in the cytoplasm. glucose-6-phosphate isomerase (EC 5.3.1.9), encoded by ODQ75626.1. Included by getModelFromHomology
- ATP + D-fructose 6-phosphate → ADP + D-fructose 1,6-bisphosphate + H+ in the cytoplasm. phosphofructokinase (EC 2.7.1.11), encoded by ODQ68926.1. Included by getModelFromHomology
- D-fructose 1,6-bisphosphate + H2O → D-fructose 6-phosphate + phosphate in the cytoplasm. fructose-bisphosphatase (EC 3.1.3.11), encoded by ODQ71522.1. Included by getModelFromHomology
- ATP + D-glucose → ADP + D-glucose 6-phosphate + H+ in the cytoplasm. hexokinase (D-glucose:ATP) (EC 2.7.1.1, 2.7.1.2), encoded by ODQ72957.1 or ODQ76220.1 or ODQ72957.1 or ODQ76220.1. Included by getModelFromHomology
- D-glucose 6-phosphate ⇌ D-glucose 1-phosphate in the cytoplasm. phosphoglucomutase (EC 5.4.2.2), encoded by ODQ72706.1. Included by getModelFromHomology
- ATP + D-mannose → ADP + D-mannose 6-phosphate + H+ in the cytoplasm. hexokinase (D-mannose:ATP) (EC 2.7.1.1), encoded by ODQ72957.1 or ODQ76220.1 or ODQ72957.1 or ODQ76220.1. Included by getModelFromHomology
- H+ + indole-3-pyruvate → CO2 + indol-3-ylacetaldehyde in the cytoplasm. indole-3-pyruvate decarboxylase (EC 4.1.1.-, 4.1.1.1, 4.1.1.43, 4.1.1.74), encoded by ODQ73413.1. Included by getModelFromHomology
- H+ + indol-3-ylacetaldehyde + NADH → NAD + tryptophol in the cytoplasm. aldehyde dehydrogenase (tryptophol, NAD) (EC 1.1.1.-, 1.1.1.1, 1.1.1.284), encoded by ODQ68773.1 or ODQ69736.1 or ODQ69736.1 or ODQ73546.1. Included by getModelFromHomology
- ATP + oxaloacetate → ADP + CO2 + phosphoenolpyruvate in the cytoplasm. phosphoenolpyruvate carboxykinase (EC 4.1.1.49), encoded by ODQ75488.1. Included by getModelFromHomology
- alpha-D-ribose 1-phosphate(2-) ⇌ ribose-5-phosphate in the cytoplasm. phosphopentomutase (EC 5.4.2.2, 5.4.2.7), encoded by ODQ73134.1 or ODQ72706.1. Included by getModelFromHomology
- CoA + NAD + pyruvate → acetyl-CoA + CO2 + NADH in the mitochondrion. pyruvate dehydrogenase (EC 1.2.4.1, 1.8.1.4, 2.3.1.12), encoded by ODQ70549.1 and ODQ74985.1 and ODQ76554.1 and ODQ71639.1 and ODQ75009.1. Included by getModelFromHomology
- UDP-D-glucose ⇌ UDP-D-galactose in the cytoplasm. UDPglucose 4-epimerase (EC 5.1.3.2, 5.1.3.3), encoded by ODQ69622.1. Included by getModelFromHomology
- dihydrolipoamide + NAD → H+ + lipoamide + NADH in the mitochondrion. glycine-cleavage complex (lipoamide) (EC 1.2.4.2, 1.4.4.2, 1.8.1.4, 2.1.2.10, 2.3.1.61), encoded by (ODQ72966.1 and ODQ76554.1 and ODQ74141.1) or (ODQ72966.1 and ODQ76554.1 and ODQ74141.1) or ODQ74141.1. Included by getModelFromHomology
- 2-oxoglutarate + H+ + lipoamide → CO2 + S(8)-succinyldihydrolipoamide in the mitochondrion. oxoglutarate dehydrogenase (lipoamide) (EC 1.2.4.2, 1.8.1.4, 2.3.1.61), encoded by ODQ72966.1 and ODQ76554.1 and ODQ74141.1. Included by getModelFromHomology
- CoA + S(8)-succinyldihydrolipoamide → dihydrolipoamide + succinyl-CoA in the mitochondrion. oxoglutarate dehydrogenase (dihydrolipoamide S-succinyltransferase) (EC 1.2.4.2, 1.8.1.4, 2.3.1.61), encoded by ODQ72966.1 and ODQ76554.1 and ODQ74141.1. Included by getModelFromHomology
- ATP + sedoheptulose 7-phosphate → ADP + H+ + sedoheptulose 1,7-bisphosphate in the cytoplasm. phosphofructokinase (s7p) (EC 2.7.1.11), encoded by ODQ68926.1. Included by getModelFromHomology
- sedoheptulose 1,7-bisphosphate → phosphate + sedoheptulose 7-phosphate in the cytoplasm. sedoheptulose bisphosphatase (EC 3.1.3.37), encoded by ODQ74911.1. Included by getModelFromHomology

Subsystem: Glycolysis